Reactions with no subsystem in Escherichia coli (strain UM146) (part 3 of 7)
Subsystem of Path2Models BMID000000142482, a genome-scale metabolic model of Escherichia coli (strain UM146). It holds 984 reactions and 736 genes.

270. RXN-13889
   a sophorosyloxyfatty acid 6',6''-diacetate: + H2O <-> a sophorosyloxyfatty acid O(6'')-acetate: + acetate + H(+)  (intracellular)
   Genes: MetaCyc_GI9Z_2985_MONOMER

271. MNXR61935_i, EC 3.1.1.6
   H2O + 13-sophorosyloxydocosanoate 6',6''-diacetate <-> H(+) + acetate + 13-[O(2')-β-D-glucopyranosyl-β-D-glucopyranosyloxy]docosanoate O(6'')-acetate  (intracellular)

272. RXN-13890
   a sophorosyloxyfatty acid O(6'')-acetate: + H2O <-> a sophorosyloxyfatty acid: + acetate + H(+)  (intracellular)
   Genes: MetaCyc_GI9Z_2985_MONOMER

273. MNXR20224_i, EC 6.2.1.22
   acetate + ATP + a [citrate-lyase] (thiol form) <-> diphosphate(3-) + AMP + a [citrate-lyase] (acetyl form)  (intracellular)
   Genes: MetaCyc_GI9Z_2872_MONOMER

274. MNXR63945_i, EC 3.1.7.2
   H(+) + diphosphate(3-) + GTP <-> H(+) + guanosine 3'-diphosphate 5'-triphosphate + H2O  (intracellular)

275. RXN66-480
   phytenate: C20H37O2 + ATP + CoA <-> phytenoyl-CoA: C41H68N7O17P3S + AMP + diphosphate(3-)  (intracellular)
   Genes: MetaCyc_GI9Z_301_MONOMER or MetaCyc_GI9Z_1625_MONOMER

276. RXN66-484
   pristanate + CoA + ATP <-> pristanoyl-CoA + diphosphate(3-) + AMP  (intracellular)
   Genes: MetaCyc_GI9Z_1625_MONOMER

277. MNXR2015_i, EC 6.2.1.3
   diphosphate(3-) + AMP + linoleoyl-CoA(4-) <-> CoA + linoleate + ATP  (intracellular)
   Genes: MetaCyc_GI9Z_301_MONOMER or MetaCyc_GI9Z_1625_MONOMER

278. MNXR22988_i, EC 6.2.1.3
   diphosphate(3-) + AMP + acyl-CoA <-> CoA + ATP + oleate  (intracellular)
   Genes: MetaCyc_GI9Z_301_MONOMER or MetaCyc_GI9Z_1625_MONOMER

279. MNXR2010_i, EC 6.2.1.3
   diphosphate(3-) + AMP + oleoyl-CoA(4-) <-> CoA + ATP + oleate  (intracellular)
   Genes: MetaCyc_GI9Z_301_MONOMER or MetaCyc_GI9Z_1625_MONOMER

280. MNXR22237_i, EC 3.1.1.1
   H2O + an all-trans-retinyl ester <-> oleate + all-trans-retinol  (intracellular)
   Genes: MetaCyc_GI9Z_3422_MONOMER

281. RXN66-483
   a 2-methyl branched 2,3,4-saturated fatty acid: + CoA + ATP <-> a 2-methyl branched 2,3,4-saturated fatty acyl-CoA: + diphosphate(3-) + AMP  (intracellular)
   Genes: MetaCyc_GI9Z_301_MONOMER or MetaCyc_GI9Z_1625_MONOMER

282. MNXR22341_i, EC 6.2.1.3
   diphosphate(3-) + AMP + 3-[(3aS,4S,7aS)-7a-methyl-1,5-dioxo-octahydro-1H-inden-4-yl]propanoyl-CoA <-> CoA + ATP + 9,17-dioxo-1,2,3,4,10,19-hexanorandrostan-5-oate  (intracellular)
   Genes: MetaCyc_GI9Z_301_MONOMER or MetaCyc_GI9Z_1625_MONOMER

283. MNXR64141_i, EC 6.2.1.-
   diphosphate(3-) + AMP + a 3-methyl-branched 2,3,4-saturated fatty acyl-CoA <-> CoA + ATP + a 3-methyl-branched 2,3,4-saturated fatty acid  (intracellular)
   Genes: MetaCyc_GI9Z_301_MONOMER or MetaCyc_GI9Z_1625_MONOMER

284. MNXR55347_i, EC 6.2.1.3
   diphosphate(3-) + AMP + α-linolenoyl-CoA <-> CoA + ATP + alpha-linolenate  (intracellular)
   Genes: MetaCyc_GI9Z_301_MONOMER or MetaCyc_GI9Z_1625_MONOMER

285. MNXR62670_i, EC 6.2.1.3
   2 H(+) + 3-oxocholest-4-en-26-oate + CoA + ATP <-> diphosphate(3-) + AMP + 3-oxocholest-4-en-26-oyl-CoA  (intracellular)
   Genes: MetaCyc_GI9Z_301_MONOMER or MetaCyc_GI9Z_1625_MONOMER

286. MNXR62726_i, EC 6.2.1.3
   diphosphate(3-) + AMP + eicosapentaenoyl-CoA <-> CoA + all-cis-5,8,11,14,17-icosapentaenoate + ATP  (intracellular)
   Genes: MetaCyc_GI9Z_301_MONOMER or MetaCyc_GI9Z_1625_MONOMER

287. MNXR1994_i, EC 6.2.1.3
   caprate + CoA + ATP <-> diphosphate(3-) + AMP + decanoyl-CoA  (intracellular)
   Genes: MetaCyc_GI9Z_301_MONOMER or MetaCyc_GI9Z_1625_MONOMER

288. MNXR2041_i, EC 6.2.1.2, 6.2.1.3
   diphosphate(3-) + AMP + octanoyl-CoA(4-) <-> CoA + ATP + octanoate  (intracellular)
   Genes: MetaCyc_GI9Z_301_MONOMER or MetaCyc_GI9Z_1625_MONOMER

289. MNXR37668_i, EC 6.2.1.20
   ATP + octanoate + holo-[acyl-carrier protein] <-> diphosphate(3-) + AMP + an octanoyl-[acp]  (intracellular)
   Genes: MetaCyc_GI9Z_453_MONOMER

290. MNXR37882_i, EC 2.3.1.41
   CO(2) + a 3-oxo-decanoyl-[acp] + holo-[acyl-carrier protein] <-> an octanoyl-[acp] + a malonyl-[acp]  (intracellular)

291. MNXR63794_i, EC 2.3.1.41
   H(+) + an octanoyl-[acp] + malonyl-CoA <-> CoA + CO(2) + a 3-oxo-decanoyl-[acp]  (intracellular)
   Genes: MetaCyc_GI9Z_1039_MONOMER

292. MNXR23871_i, EC 1.1.1.100
   H(+) + NADPH + a 3-oxo-decanoyl-[acp] <-> NADP(+) + an (R)-3-hydroxydecanoyl-[acp]  (intracellular)

293. MNXR20342_i, EC 4.2.1.59
   H2O + a trans-Δ2-decenoyl-[acp] <-> an (R)-3-hydroxydecanoyl-[acp]  (intracellular)

294. MNXR22954_i, EC 1.3.1.34
   H(+) + NADP(+) + a trans-3-enoyl-CoA <-> a 2-trans-4-cis-dienoyl-CoA + NADPH  (intracellular)
   Genes: MetaCyc_GI9Z_183_MONOMER

295. MNXR27149_i, EC 1.1.1.-
   H(+) + 3-keto-beta-D-galactose + NADPH <-> beta-D-galactose + NADP(+)  (intracellular)

296. MNXR61701_i, EC 3.2.1.23
   H2O + a beta-D-galactoside <-> beta-D-galactose + a non galactosylated galactose acceptor  (intracellular)
   Genes: MetaCyc_GI9Z_3104_MONOMER

297. MNXR22116_i, EC 3.2.1.23
   H2O + XXLG xyloglucan oligosaccharide <-> beta-D-galactose + XXXG xyloglucan oligosaccharide  (intracellular)
   Genes: MetaCyc_GI9Z_3104_MONOMER

298. MNXR61892_i, EC 3.2.1.108, 3.2.1.23
   H2O + alpha-lactose <-> beta-D-glucose + beta-D-galactose  (intracellular)
   Genes: MetaCyc_GI9Z_3104_MONOMER

299. MNXR24841_i, EC 3.2.1.93
   H2O + alpha,alpha-trehalose 6-phosphate(2-) <-> beta-D-glucose + beta-D-glucose 6-phosphate(2-)  (intracellular)
   Genes: MetaCyc_GI9Z_4289_MONOMER

300. MNXR22119_i, EC 3.2.1.177
   beta-D-glucose + alpha-D-xylose <-> isoprimeverose + H2O  (intracellular)
   Genes: MetaCyc_GI9Z_3686_MONOMER

301. MNXR13851_i, EC 3.2.1.28
   beta-D-glucose + alpha-D-glucose <-> alpha,alpha-trehalose + H2O  (intracellular)
   Genes: MetaCyc_GI9Z_2196_MONOMER or MetaCyc_GI9Z_3546_MONOMER

302. MNXR61690_i, EC 3.2.1.141
   alpha,alpha-trehalose + linear maltodextrin <-> a maltooligosyl-trehalose  (intracellular)
   Genes: MetaCyc_GI9Z_3602_MONOMER

303. MNXR61837_i, EC 5.4.99.15
   linear maltodextrin <-> a maltooligosyl-trehalose  (intracellular)

304. MNXR39730_i, EC 2.4.1.25
   beta-D-glucose + alpha-maltotetraose <-> alpha-maltotriose + beta-maltose  (intracellular)
   Genes: MetaCyc_GI9Z_3426_MONOMER

305. MNXR61672_i, EC 3.2.1.1
   starch + H2O <-> glucose + beta-maltose  (intracellular)
   Genes: MetaCyc_GI9Z_3602_MONOMER or MetaCyc_GI9Z_1502_MONOMER

306. MNXR62565_i, EC 3.2.1.-
   starch + H2O <-> D-glucopyranose + linear maltodextrin + beta-maltose  (intracellular)
   Genes: MetaCyc_GI9Z_3602_MONOMER

307. 1,4-alpha-D-Glucan:orthophosphate alpha-D-glucosyltransferase (MNXR59286_i), EC 2.4.1.1
   linear maltodextrin + phosphate <-> linear maltodextrin + alpha-D-glucose 1-phosphate(2-)  (intracellular)
   Genes: MetaCyc_GI9Z_2021_MONOMER or MetaCyc_GI9Z_3427_MONOMER or MetaCyc_GI9Z_3445_MONOMER

308. MNXR62566_i, EC 2.4.1.25
   linear maltodextrin + alpha-D-glucose <-> linear maltodextrin + beta-maltose  (intracellular)
   Genes: MetaCyc_GI9Z_3426_MONOMER

309. MNXR63227_i, EC 3.2.1.68
   H2O + glycogen <-> linear maltodextrin  (intracellular)

310. MNXR39720_i, EC 3.2.1.20
   H2O + alpha-maltotriose <-> beta-maltose + alpha-D-glucose  (intracellular)
   Genes: MetaCyc_GI9Z_3058_MONOMER

311. MNXR37180_i, EC 2.3.1.79
   CoA + 1-O-acetylmaltose <-> acetyl-CoA(4-) + beta-maltose  (intracellular)
   Genes: MetaCyc_GI9Z_3002_MONOMER

312. MNXR63875_i, EC 6.4.1.2
   a biotinylated [BCCP dimer] + malonyl-CoA <-> a carboxylated-biotinylated [BCCP dimer] + acetyl-CoA(4-)  (intracellular)
   Genes: MetaCyc_GI9Z_27_MONOMER or MetaCyc_GI9Z_28_MONOMER or MetaCyc_GI9Z_1046_MONOMER or MetaCyc_GI9Z_4738_MONOMER

313. MNXR22346_i, EC 3.1.2.-
   H2O + 3-[(3aS,4S,5R,7aS)-5-hydroxy-7a-methyl-1-oxo-octahydro-1H-inden-4-yl]-3-oxopropanoyl-CoA <-> H(+) + 3-[(3aS,4S,5R,7aS)-5-hydroxy-7a-methyl-1-oxo-octahydro-1H-indene-4-carboxylate + acetyl-CoA(4-)  (intracellular)

314. MNXR62627_i, EC 2.3.1.16
   CoA + 3-oxohexanoyl-CoA <-> acetyl-CoA(4-) + butanoyl-CoA  (intracellular)
   Genes: MetaCyc_GI9Z_1021_MONOMER or MetaCyc_GI9Z_3886_MONOMER

315. MNXR22325_i, EC 2.3.1.16
   CoA + 3,22-dioxochol-4-en-24-oyl-CoA <-> acetyl-CoA(4-) + 3-oxo-23,24-bisnorchol-4-en-22-oyl-CoA  (intracellular)
   Genes: MetaCyc_GI9Z_1021_MONOMER or MetaCyc_GI9Z_3886_MONOMER

316. MNXR61995_i, EC 2.3.1.16
   CoA + 3-oxo-fatty acyl-CoA(4-) <-> acetyl-CoA(4-) + a 2,3,4-saturated fatty acyl CoA  (intracellular)
   Genes: MetaCyc_GI9Z_1021_MONOMER or MetaCyc_GI9Z_3886_MONOMER

317. MNXR63113_i, EC 2.3.1.16
   CoA + 3-oxodecanoyl-CoA <-> acetyl-CoA(4-) + octanoyl-CoA(4-)  (intracellular)

318. MNXR21332_i, EC 2.3.1.16
   CoA + 4-hydroxybenzoyl-acetyl-CoA <-> acetyl-CoA(4-) + 4-hydroxybenzoyl-CoA(4-)  (intracellular)
   Genes: MetaCyc_GI9Z_1021_MONOMER or MetaCyc_GI9Z_3886_MONOMER

319. MNXR62625_i, EC 2.3.1.9
   CoA + β-ketovaleryl-CoA <-> acetyl-CoA(4-) + propanoyl-CoA  (intracellular)
   Genes: MetaCyc_GI9Z_1136_MONOMER or MetaCyc_GI9Z_445_MONOMER

320. MNXR61996_i, EC 2.3.1.-
   formate + propanoyl-CoA <-> CoA + 2-oxobutanoate  (intracellular)
   Genes: MetaCyc_GI9Z_155_MONOMER

321. MNXR62082_i, EC 2.3.1.-
   phosphate + propanoyl-CoA <-> CoA + propanoyl phosphate  (intracellular)

322. MNXR62028_i, EC 2.3.1.9
   CoA + 2-methylacetoacetyl-CoA(4-) <-> acetyl-CoA(4-) + propanoyl-CoA  (intracellular)
   Genes: MetaCyc_GI9Z_1136_MONOMER or MetaCyc_GI9Z_445_MONOMER

323. MNXR61478_i, EC 2.3.3.5
   H2O + oxaloacetate + propanoyl-CoA <-> H(+) + CoA + (2S,3S)-2-methylcitrate(3-)  (intracellular)
   Genes: MetaCyc_GI9Z_3111_MONOMER

324. MNXR33677_i, EC 4.2.1.79
   (Z)-but-2-ene-1,2,3-tricarboxylate + H2O <-> (2S,3S)-2-methylcitrate(3-)  (intracellular)
   Genes: MetaCyc_GI9Z_3110_MONOMER

325. MNXR62077_i, EC 6.2.1.17
   diphosphate(3-) + AMP + propanoyl-CoA <-> CoA + ATP + propionate  (intracellular)
   Genes: MetaCyc_GI9Z_3109_MONOMER

326. MNXR62675_i, EC 1.2.1.-
   H(+) + NADH(2-) + propanoyl-CoA <-> CoA + NAD(+) + propanal  (intracellular)

327. RXN-13909
   q-10-formyldihydrofolate: C20H19N7O7 + NADH(2-) + H(+) <-> 10-formyltetrahydrofolate(2-) + NAD(+)  (intracellular)
   Genes: MetaCyc_GI9Z_2913_MONOMER

328. MNXR62026_i, EC 2.1.2.9
   (6S)-5,6,7,8-tetrahydrofolate + N-formylmethionyl-tRNA(fMet) <-> 10-formyltetrahydrofolate(2-) + L-methionyl-tRNA(fMet)  (intracellular)
   Genes: MetaCyc_GI9Z_3262_MONOMER

329. MNXR24159_i, EC 1.-.-.-
   NADH(2-) + Ox-Hybrid-Cluster-Proteins <-> Red-Hybrid-Cluster-Proteins + NAD(+)  (intracellular)
   Genes: MetaCyc_GI9Z_2639_MONOMER

330. MNXR61444_i, EC 1.1.1.211, 1.1.1.35
   H(+) + NADH(2-) + 3-oxo-fatty acyl-CoA(4-) <-> a (3S)-3-hydroxyacyl-CoA + NAD(+)  (intracellular)

331. MNXR20333_i, EC 4.2.1.17, 4.2.1.74
   H2O + a trans-2-enoyl-CoA <-> a (3S)-3-hydroxyacyl-CoA  (intracellular)
   Genes: MetaCyc_GI9Z_4070_MONOMER or MetaCyc_GI9Z_1022_MONOMER

332. MNXR20609_i, EC 5.1.2.3
   a (3R)-3-hydroxyacyl-CoA <-> a (3S)-3-hydroxyacyl-CoA  (intracellular)

333. hydrogen:NAD+, ferredoxin oxidoreductase (MNXR57497_i), EC 1.12.1.4
   5 H(+) + NADH(2-) + 2 reduced ferredoxin <-> 2 oxidized ferredoxin + NAD(+) + 2 H2  (intracellular)
   Genes: MetaCyc_GI9Z_279_MONOMER or MetaCyc_GI9Z_280_MONOMER or MetaCyc_GI9Z_2525_MONOMER

334. hydrogen:ferredoxin oxidoreductase (MNXR56779_i), EC 1.12.7.2, 1.12.99.-
   2 H(+) + reduced ferredoxin <-> oxidized ferredoxin + H2  (intracellular)
   Genes: MetaCyc_GI9Z_279_MONOMER or MetaCyc_GI9Z_280_MONOMER or MetaCyc_GI9Z_2525_MONOMER

335. MNXR61480_i, EC 1.2.7.3
   CO(2) + 2 reduced ferredoxin + succinyl-CoA <-> CoA + 2 oxidized ferredoxin + 2-oxoglutarate  (intracellular)

336. MNXR19607_i, EC 1.2.4.2
   2 H(+) + a [2-oxoglutarate dehydrogenase E2 protein] N6-lipoyl-L-lysine + 2-oxoglutarate <-> a [2-oxoglutarate dehydrogenase E2 protein] N6-S-succinyldihydrolipoyl-L-lysine + CO(2)  (intracellular)
   Genes: MetaCyc_GI9Z_2782_MONOMER or MetaCyc_GI9Z_4078_MONOMER

337. MNXR63852_i, EC 2.3.1.61
   H(+) + a [2-oxoglutarate dehydrogenase E2 protein] N6-dihydrolipoyl-L-lysine + succinyl-CoA <-> CoA + a [2-oxoglutarate dehydrogenase E2 protein] N6-S-succinyldihydrolipoyl-L-lysine  (intracellular)
   Genes: MetaCyc_GI9Z_4079_MONOMER or MetaCyc_GI9Z_2781_MONOMER

338. MNXR64047_i, EC 2.3.1.41
   a cis-delta13-C32:1-[acp] + a malonyl-[acp] <-> a cis-delta15-3-oxo-C34:1-[acp] + CO(2) + holo-[acyl-carrier protein]  (intracellular)
   Genes: MetaCyc_GI9Z_1039_MONOMER

339. MNXR64051_i, EC 1.1.1.100
   H(+) + a cis-delta15-3-oxo-C34:1-[acp] + NADPH <-> a cis-delta15-3-hydroxyC34:1-[acp] + NADP(+)  (intracellular)

340. MNXR3146_i, EC 1.1.1.86
   H(+) + (S)-2-hydroxy-2-ethyl-3-oxobutanoate + NADPH <-> (2R,3R)-2,3-dihydroxy-3-methylpentanoate + NADP(+)  (intracellular)
   Genes: MetaCyc_GI9Z_3795_MONOMER

341. RXN-14023
   glycolaldehyde + H(+) + NADPH <-> ethylene glycol + NADP(+)  (intracellular)
   Genes: MetaCyc_GI9Z_1972_MONOMER or MetaCyc_GI9Z_3615_MONOMER

342. MNXR62516_i, EC 1.2.1.-
   H(+) + H(+) + apo-4'-lycopenoate + NADPH <-> apo-4'-lycopenal + H2O + NADP(+)  (intracellular)
   Genes: MetaCyc_GI9Z_1972_MONOMER or MetaCyc_GI9Z_3615_MONOMER

343. aldehyde:NADP+ oxidoreductase (MNXR7114_i), EC 1.2.1.4, 1.2.1.5
   H2O + aldehyde + NADP(+) <-> 2 H(+) + NADPH + fatty acid anion  (intracellular)
   Genes: MetaCyc_GI9Z_1972_MONOMER or MetaCyc_GI9Z_3615_MONOMER

344. MNXR63930_i, EC 6.2.1.20
   ATP + fatty acid anion + holo-[acyl-carrier protein] <-> diphosphate(3-) + AMP + a 2,3,4-saturated fatty acyl-[acp]  (intracellular)
   Genes: MetaCyc_GI9Z_453_MONOMER

345. MNXR36837_i, EC 2.3.1.41
   CO(2) + a 3-oxoacyl-[acp] + holo-[acyl-carrier protein] <-> a 2,3,4-saturated fatty acyl-[acp] + a malonyl-[acp]  (intracellular)
   Genes: MetaCyc_GI9Z_1039_MONOMER

346. MNXR63931_i, EC 2.3.1.51
   a 1,2-diacylglycerol-3-phosphate + holo-[acyl-carrier protein] <-> 1-acyl-sn-glycerol 3-phosphate + a 2,3,4-saturated fatty acyl-[acp]  (intracellular)

347. acyl-ACP:sn-glycerol-3-phosphate 1-O-acyltransferase (MNXR61130_i), EC 2.3.1.15
   sn-glycerol 3-phosphate(2-) + acyl-[acyl-carrier protein] <-> 1-acyl-sn-glycerol 3-phosphate + holo-[acyl-carrier protein]  (intracellular)
   Genes: MetaCyc_GI9Z_205_MONOMER or MetaCyc_GI9Z_2356_MONOMER or MetaCyc_GI9Z_4059_MONOMER

348. acyl-ACP:1-acyl-sn-glycerol-3-phosphate 2-O-acyltransferase (MNXR61131_i), EC 2.3.1.51
   a 1,2-diacylglycerol-3-phosphate + holo-[acyl-carrier protein] <-> 1-acyl-sn-glycerol 3-phosphate + acyl-[acyl-carrier protein]  (intracellular)
   Genes: MetaCyc_GI9Z_254_MONOMER

349. RXN-13835
   acyl-[acyl-carrier protein] + a reduced flavodoxin + dioxygen <-> a 7-hydroxy-long-chain acyl-[acp]: + an oxidized flavodoxin + H2O  (intracellular)

350. MNXR24365_i
   H2O + dATP + an oxidized flavodoxin <-> ATP + a reduced flavodoxin  (intracellular)
   Genes: MetaCyc_GI9Z_4287_MONOMER

351. MNXR24364_i
   H2O + an oxidized flavodoxin + dUTP(3-) <-> UTP (3-) + a reduced flavodoxin  (intracellular)
   Genes: MetaCyc_GI9Z_4287_MONOMER

352. MNXR24363_i
   H2O + dCTP(3-) + an oxidized flavodoxin <-> a reduced flavodoxin + CTP(3-)  (intracellular)
   Genes: MetaCyc_GI9Z_4287_MONOMER

353. MNXR24366_i
   H2O + dGTP(3-) + an oxidized flavodoxin <-> a reduced flavodoxin + GTP  (intracellular)
   Genes: MetaCyc_GI9Z_4287_MONOMER

354. RXN-13837
   7-oxoheptanoyl-[acyl-carrier-protein]: + an oxidized flavodoxin + H2O <-> a pimelyl-[acp] + a reduced flavodoxin + H(+)  (intracellular)

355. RXN-13834
   acyl-[acyl-carrier protein] + 2 a reduced flavodoxin + 3 dioxygen <-> a pimelyl-[acp] + an n-alkanal + 2 an oxidized flavodoxin + 3 H2O + H(+)  (intracellular)

356. MNXR37414_i, EC 2.3.1.47
   H(+) + a pimelyl-[acp] + L-alanine zwitterion <-> 8-amino-7-oxononanoic acid zwitterion + CO(2) + holo-[acyl-carrier protein]  (intracellular)
   Genes: MetaCyc_GI9Z_297_MONOMER or MetaCyc_GI9Z_2735_MONOMER

357. MNXR62885_i, EC 6.2.1.20
   diphosphate(3-) + AMP + a palmitoyl-[acp] <-> palmitate + ATP + holo-[acyl-carrier protein]  (intracellular)

358. MNXR64038_i, EC 2.3.1.41
   a cis-docos-3-enoyl-[acp] + a malonyl-[acp] <-> a cis-delta5-3-oxo-C24:1-[acp] + CO(2) + holo-[acyl-carrier protein]  (intracellular)
   Genes: MetaCyc_GI9Z_1039_MONOMER

359. MNXR64080_i, EC 1.1.1.100
   H(+) + a cis-delta5-3-oxo-C24:1-[acp] + NADPH <-> a cis-delta5-3-hydroxyC24:1-[acp] + NADP(+)  (intracellular)

360. MNXR20967_i, EC 1.3.1.10
   H(+) + a trans-Δ3-cis-Δ7-tetradecenoyl-[acp] + NADPH <-> a cis-Δ7-tetradecenoyl-[acp] + NADP(+)  (intracellular)

361. MNXR37316_i, EC 2.3.1.41
   a 3-oxo-cis-Δ9-hexadecenoyl-[acp] + CO(2) + holo-[acyl-carrier protein] <-> a cis-Δ7-tetradecenoyl-[acp] + a malonyl-[acp]  (intracellular)
   Genes: MetaCyc_GI9Z_1039_MONOMER

362. MNXR37881_i, EC 2.3.1.41
   CO(2) + a 3-oxo-octanoyl-[acp] + holo-[acyl-carrier protein] <-> a malonyl-[acp] + a hexanoyl-[acp]  (intracellular)
   Genes: MetaCyc_GI9Z_1039_MONOMER

363. MNXR24531_i, EC 2.3.1.41
   CoA + CO(2) + a 3-oxo-behenoyl-[acp] <-> icosanoyl-CoA(4-) + a malonyl-[acp]  (intracellular)
   Genes: MetaCyc_GI9Z_1039_MONOMER

364. MNXR37315_i, EC 2.3.1.41
   a 3-oxo-cis-Δ7-tetradecenoyl-[acp] + CO(2) + holo-[acyl-carrier protein] <-> a cis-Δ5-dodecenoyl-[acp] + a malonyl-[acp]  (intracellular)
   Genes: MetaCyc_GI9Z_1039_MONOMER

365. MNXR24132_i, EC 1.3.1.10
   H(+) + a trans-Δ3-cis-Δ5-dodecenoyl-[acp] + NADPH <-> a cis-Δ5-dodecenoyl-[acp] + NADP(+)  (intracellular)

366. MNXR20971_i, EC 1.3.1.10
   H(+) + a trans-Δ3-cis-Δ9-hexadecenoyl-[acp] + NADPH <-> NADP(+) + a palmitoleoyl-[acp]  (intracellular)

367. MNXR37224_i, EC 2.3.1.-
   (KDO)2-(palmitoleoyl)-lipid IVA + holo-[acyl-carrier protein] <-> a palmitoleoyl-[acp] + (KDO)2-lipid IVA  (intracellular)

368. MNXR37888_i, EC 3.1.2.14
   H2O + a palmitoleoyl-[acp] <-> H(+) + holo-[acyl-carrier protein] + palmitoleate  (intracellular)

369. MNXR38007_i, EC 2.3.1.51
   1-palmitoyl-sn-glycerol 3-phosphate + a palmitoyl-[acp] <-> dipalmitoyl phosphatidate + holo-[acyl-carrier protein]  (intracellular)

370. MNXR37883_i, EC 2.3.1.41
   CO(2) + a 3-oxo-dodecanoyl-[acp] + holo-[acyl-carrier protein] <-> a decanoyl-[acp] + a malonyl-[acp]  (intracellular)

371. MNXR63795_i, EC 2.3.1.41
   H(+) + a decanoyl-[acp] + malonyl-CoA <-> CoA + CO(2) + a 3-oxo-dodecanoyl-[acp]  (intracellular)
   Genes: MetaCyc_GI9Z_1039_MONOMER

372. MNXR23874_i, EC 1.1.1.100
   H(+) + NADPH + a 3-oxo-dodecanoyl-[acp] <-> a (R)-3-hydroxydodecanoyl-[acp] + NADP(+)  (intracellular)

373. MNXR23875_i, EC 4.2.1.59
   H2O + a trans dodec-2-enoyl-[acp] <-> a (R)-3-hydroxydodecanoyl-[acp]  (intracellular)

374. MNXR20331_i, EC 1.3.1.10
   H(+) + a trans-2-enoyl-[acyl-carrier protein] + NADPH <-> NADP(+) + a 2,3,4-saturated fatty acyl-[acp]  (intracellular)

375. MNXR20330_i, EC 1.3.1.9
   H(+) + NADH(2-) + a trans-2-enoyl-[acyl-carrier protein] <-> a 2,3,4-saturated fatty acyl-[acp] + NAD(+)  (intracellular)
   Genes: MetaCyc_GI9Z_2046_MONOMER

376. Hydrogen:NAD+ oxidoreductase (MNXR56781_i), EC 1.12.1.2, 1.8.1.15
   H(+) + NADH(2-) <-> NAD(+) + H2  (intracellular)
   Genes: MetaCyc_GI9Z_279_MONOMER or MetaCyc_GI9Z_280_MONOMER or MetaCyc_GI9Z_2525_MONOMER

377. Reduced ferredoxin:dinitrogen oxidoreductase (ATP-hydrolysing) (MNXR59109_i), EC 1.18.6.1
   H2 <-> 2 H(+) + 2 e(-)  (intracellular)
   Genes: MetaCyc_GI9Z_590_MONOMER

378. MNXR64198_i
   thioredoxin <-> thioredoxin disulfide + 2 e(-)  (intracellular)

379. MNXR61474_i, EC 1.8.4.12
   thioredoxin + a protein-L-methionine-(R)-S-oxide <-> thioredoxin disulfide + H2O + L-methionine zwitterion  (intracellular)
   Genes: MetaCyc_GI9Z_1647_MONOMER

380. MNXR63596_i, EC 1.8.4.11
   thioredoxin + a protein-L-methionine-(S)-S-oxide <-> thioredoxin disulfide + H2O + L-methionine zwitterion  (intracellular)
   Genes: MetaCyc_GI9Z_4272_MONOMER

381. MNXR49917_i, EC 1.97.1.4
   S-adenosyl-L-methionine + a reduced flavodoxin + a [formate C acetyltransferase]-glycine <-> a [formate C acetyltransferase]-glycin -2-yl radical + a flavodoxin semiquinone + 5'-deoxyadenosine + L-methionine zwitterion  (intracellular)
   Genes: MetaCyc_GI9Z_4402_MONOMER or MetaCyc_GI9Z_4525_MONOMER or MetaCyc_GI9Z_2590_MONOMER

382. MNXR20781_i, EC 1.97.1.-
   S-adenosyl-L-methionine + an inactive ribonucleoside triphosphate reductase <-> an active ribonucleoside triphosphate reductase + 5'-deoxyadenosine + L-methionine zwitterion  (intracellular)
   Genes: MetaCyc_GI9Z_4286_MONOMER

383. MNXR61744_i, EC 3.4.11.18
   H2O + a protein with N-terminal methionine <-> L-methionine zwitterion + a peptide  (intracellular)
   Genes: MetaCyc_GI9Z_4721_MONOMER

384. MNXR61742_i, EC 3.4.11.15, 3.4.11.20, 3.4.11.21, 3.4.11.3, 3.4.11.6, 3.4.18.1, 3.4.21.-, 3.4.21.1, 3.4.21.10, 3.4.21.100, 3.4.21.102, 3.4.21.103, 3.4.21.106, 3.4.21.107, 3.4.21.108, 3.4.21.109, 3.4.21.112, 3.4.21.117, 3.4.21.118, 3.4.21.12, 3.4.21.19, 3.4.21.2, 3.4.21.20, 3.4.21.25, 3.4.21.26, 3.4.21.3, 3.4.21.34, 3.4.21.35, 3.4.21.36, 3.4.21.37, 3.4.21.39, 3.4.21.4, 3.4.21.48, 3.4.21.49, 3.4.21.50, 3.4.21.53, 3.4.21.57, 3.4.21.59, 3.4.21.61, 3.4.21.62, 3.4.21.63, 3.4.21.64, 3.4.21.65, 3.4.21.66, 3.4.21.67, 3.4.21.70, 3.4.21.71, 3.4.21.76, 3.4.21.78, 3.4.21.79, 3.4.21.80, 3.4.21.81, 3.4.21.82, 3.4.21.90, 3.4.21.91, 3.4.21.92, 3.4.21.93, 3.4.21.94, 3.4.21.96, 3.4.21.97, 3.4.21.99, 3.4.22.1, 3.4.22.10, 3.4.22.15, 3.4.22.16, 3.4.22.2, 3.4.22.25, 3.4.22.27, 3.4.22.3, 3.4.22.30, 3.4.22.31, 3.4.22.32, 3.4.22.33, 3.4.22.34, 3.4.22.35, 3.4.22.37, 3.4.22.38, 3.4.22.39, 3.4.22.41, 3.4.22.42, 3.4.22.43, 3.4.22.44, 3.4.22.46, 3.4.22.47, 3.4.22.48, 3.4.22.50, 3.4.22.51, 3.4.22.52, 3.4.22.6, 3.4.22.67, 3.4.22.7, 3.4.22.8, 3.4.23.1, 3.4.23.12, 3.4.23.16, 3.4.23.18, 3.4.23.19, 3.4.23.2, 3.4.23.20, 3.4.23.21, 3.4.23.22, 3.4.23.23, 3.4.23.24, 3.4.23.25, 3.4.23.26, 3.4.23.28, 3.4.23.29, 3.4.23.3, 3.4.23.30, 3.4.23.31, 3.4.23.32, 3.4.23.34, 3.4.23.40, 3.4.23.41, 3.4.23.42, 3.4.23.44, 3.4.23.47, 3.4.23.49, 3.4.23.5, 3.4.24.1, 3.4.24.11, 3.4.24.12, 3.4.24.15, 3.4.24.17, 3.4.24.18, 3.4.24.20, 3.4.24.21, 3.4.24.22, 3.4.24.23, 3.4.24.24, 3.4.24.25, 3.4.24.26, 3.4.24.27, 3.4.24.28, 3.4.24.29, 3.4.24.30, 3.4.24.31, 3.4.24.33, 3.4.24.34, 3.4.24.35, 3.4.24.36, 3.4.24.37, 3.4.24.38, 3.4.24.39, 3.4.24.40, 3.4.24.41, 3.4.24.42, 3.4.24.43, 3.4.24.44, 3.4.24.45, 3.4.24.46, 3.4.24.47, 3.4.24.48, 3.4.24.49, 3.4.24.50, 3.4.24.51, 3.4.24.52, 3.4.24.53, 3.4.24.54, 3.4.24.6, 3.4.24.60, 3.4.24.61, 3.4.24.62, 3.4.24.63, 3.4.24.65, 3.4.24.66, 3.4.24.67, 3.4.24.69, 3.4.24.72, 3.4.24.73, 3.4.24.74, 3.4.24.78, 3.4.24.81, 3.4.24.83, 3.4.24.85, 3.4.25.1, 5.3.4.1
   protein polypeptide chain <-> a peptide  (intracellular)
   Genes: MetaCyc_GI9Z_1599_MONOMER or MetaCyc_GI9Z_3901_MONOMER or MetaCyc_GI9Z_3972_MONOMER or MetaCyc_GI9Z_3433_MONOMER or MetaCyc_GI9Z_3021_MONOMER or MetaCyc_GI9Z_2960_MONOMER or MetaCyc_GI9Z_39_MONOMER or MetaCyc_GI9Z_118_MONOMER or MetaCyc_GI9Z_468_MONOMER or MetaCyc_GI9Z_1659_MONOMER or MetaCyc_GI9Z_1956_MONOMER or MetaCyc_GI9Z_2065_MONOMER or MetaCyc_GI9Z_2965_MONOMER or MetaCyc_GI9Z_3023_MONOMER or MetaCyc_GI9Z_2542_MONOMER or MetaCyc_GI9Z_2925_MONOMER

385. MNXR61783_i, EC 3.4.21.83, 3.4.24.16, 3.4.24.70
   oligopeptide <-> a peptide  (intracellular)
   Genes: MetaCyc_GI9Z_39_MONOMER or MetaCyc_GI9Z_118_MONOMER or MetaCyc_GI9Z_468_MONOMER or MetaCyc_GI9Z_1659_MONOMER or MetaCyc_GI9Z_1956_MONOMER or MetaCyc_GI9Z_2065_MONOMER or MetaCyc_GI9Z_2965_MONOMER or MetaCyc_GI9Z_1583_MONOMER or MetaCyc_GI9Z_3521_MONOMER

386. MNXR61786_i, EC 3.4.21.89
   H2O + a peptide with a leader sequence <-> a leader sequence + a peptide  (intracellular)
   Genes: MetaCyc_GI9Z_776_MONOMER

387. MNXR61739_i, EC 3.4.11.1, 3.4.11.14, 3.4.11.16, 3.4.11.9, 3.4.16.5, 3.4.17.1, 3.4.17.18, 3.4.17.19
   H2O + a peptide <-> an L-amino acid + a peptide  (intracellular)
   Genes: MetaCyc_GI9Z_936_MONOMER or MetaCyc_GI9Z_3235_MONOMER or MetaCyc_GI9Z_4309_MONOMER or MetaCyc_GI9Z_400_MONOMER

388. MNXR36926_i, EC 3.4.13.9
   L-proline + an L-amino acid <-> a dipeptide with proline at carboxy terminal + H2O  (intracellular)
   Genes: MetaCyc_GI9Z_3888_MONOMER

389. MNXR61741_i, EC 3.4.11.-, 3.4.11.13, 3.4.11.22, 3.4.11.23
   H2O + protein polypeptide chain <-> an L-amino acid + a peptide  (intracellular)
   Genes: MetaCyc_GI9Z_936_MONOMER or MetaCyc_GI9Z_3235_MONOMER or MetaCyc_GI9Z_814_MONOMER

390. MNXR61958_i, EC 2.3.2.2
   5-L-glutamyl amino acid + a peptide <-> a (5-L-glutamyl)-L-peptide + an L-amino acid  (intracellular)
   Genes: MetaCyc_GI9Z_3461_MONOMER

391. amino-acid racemase (MNXR14764_i), EC 5.1.1.10
   an L-amino acid <-> a D-amino acid  (intracellular)
   Genes: MetaCyc_GI9Z_3390_MONOMER

392. MNXR61746_i, EC 3.4.11.4
   H2O + tripeptide <-> an L-amino acid + dipeptide  (intracellular)
   Genes: MetaCyc_GI9Z_2317_MONOMER or MetaCyc_GI9Z_2318_MONOMER

393. MNXR61756_i, EC 3.4.14.2, 3.4.14.4, 3.4.15.1, 3.4.15.4, 3.4.15.5
   H2O + oligopeptide <-> a peptide + dipeptide  (intracellular)
   Genes: MetaCyc_GI9Z_1850_MONOMER

394. MNXR61807_i, EC 3.4.24.-, 3.4.24.55, 3.4.24.76, 3.4.24.77
   H2O + protein polypeptide chain <-> a peptide  (intracellular)
   Genes: MetaCyc_GI9Z_39_MONOMER or MetaCyc_GI9Z_118_MONOMER or MetaCyc_GI9Z_468_MONOMER or MetaCyc_GI9Z_1659_MONOMER or MetaCyc_GI9Z_1956_MONOMER or MetaCyc_GI9Z_2065_MONOMER or MetaCyc_GI9Z_2965_MONOMER

395. MNXR61806_i, EC 3.4.24.32, 3.5.1.28
   H2O + peptidoglycan <-> N-acetylmuramate + a peptide  (intracellular)
   Genes: MetaCyc_GI9Z_472_MONOMER or MetaCyc_GI9Z_614_MONOMER or MetaCyc_GI9Z_886_MONOMER or MetaCyc_GI9Z_2644_MONOMER or MetaCyc_GI9Z_4213_MONOMER

396. 2'-Deoxyribonucleoside triphosphate:oxydized-thioredoxin 2'-oxidoreductase (MNXR7456_i), EC 1.17.4.2
   thioredoxin + ribonucleoside triphosphate <-> thioredoxin disulfide + H2O + 2'-deoxyribonucleoside triphosphate  (intracellular)
   Genes: MetaCyc_GI9Z_4287_MONOMER

397. Deoxynucleoside triphosphate:DNA deoxynucleotidyltransferase (MNXR59141_i), EC 2.7.7.31, 2.7.7.49, 2.7.7.7
   2'-deoxyribonucleoside triphosphate + DNA <-> diphosphate(3-) + DNA  (intracellular)
   Genes: MetaCyc_GI9Z_4834_MONOMER or MetaCyc_GI9Z_1586_MONOMER or MetaCyc_GI9Z_2215_MONOMER or MetaCyc_GI9Z_2851_MONOMER or MetaCyc_GI9Z_3237_MONOMER or MetaCyc_GI9Z_3905_MONOMER or MetaCyc_GI9Z_4308_MONOMER or MetaCyc_GI9Z_2214_MONOMER or MetaCyc_GI9Z_2347_MONOMER or MetaCyc_GI9Z_2991_MONOMER or MetaCyc_GI9Z_3200_MONOMER or MetaCyc_GI9Z_3727_MONOMER or MetaCyc_GI9Z_4611_MONOMER or MetaCyc_GI9Z_4737_MONOMER

398. MNXR36846_i, EC 3.1.11.2
   DNA <-> DNA + a nucleoside monophosphate  (intracellular)
   Genes: MetaCyc_GI9Z_1674_MONOMER

399. 5'-ribonucleotide phosphohydrolase (MNXR36394_i), EC 3.1.3.31, 3.1.3.5
   H2O + a nucleoside monophosphate <-> ribonucleoside + phosphate  (intracellular)
   Genes: MetaCyc_GI9Z_2827_MONOMER or MetaCyc_GI9Z_3981_MONOMER or MetaCyc_GI9Z_3982_MONOMER or MetaCyc_GI9Z_3983_MONOMER or MetaCyc_GI9Z_564_MONOMER or MetaCyc_GI9Z_2981_MONOMER or MetaCyc_GI9Z_4519_MONOMER

400. 3'-Ribonucleotide phosphohydrolase (MNXR56444_i), EC 3.1.3.31, 3.1.3.6
   H2O + nucleoside 3'-phosphate <-> ribonucleoside + phosphate  (intracellular)
   Genes: MetaCyc_GI9Z_4267_MONOMER

401. MNXR61634_i, EC 3.1.11.1
   H2O + DNA <-> DNA + a nucleoside monophosphate  (intracellular)
   Genes: MetaCyc_GI9Z_1341_MONOMER

402. MNXR61655_i, EC 3.1.26.4
   H2O + a RNA-DNA hybrid <-> DNA + a nucleoside monophosphate  (intracellular)
   Genes: MetaCyc_GI9Z_3238_MONOMER or MetaCyc_GI9Z_4736_MONOMER